Transport, periplasmatic in Escherichia coli H736 (part 2 of 5)
Subsystem of AGORA2 Escherichia coli H736, a genome-scale metabolic model of Escherichia coli H736, version 2.01. It holds 1154 reactions.

216. N-(4-Hydroxyphenyl)Propanamide Glucuronide (AM5 Glucuronide) diffusion extracellular to periplasm
   N-(4-Hydroxyphenyl)Propanamide Glucuronide (AM5 Glucuronide) [extracellular space] <=> N-(4-Hydroxyphenyl)Propanamide Glucuronide (AM5 Glucuronide) [periplasm]

217. Glucuronate transport in via proton symport N-(4-Hydroxyphenyl)Propanamide Glucuronide (AM5 Glucuronide), periplasmatic
   N-(4-Hydroxyphenyl)Propanamide Glucuronide (AM5 Glucuronide) [periplasm] + H+ [periplasm] => N-(4-Hydroxyphenyl)Propanamide Glucuronide (AM5 Glucuronide) [cytosol] + H+ [cytosol]

218. beta-glucuronidase reaction product export N-(4-Hydroxyphenyl)Propanamide (AM5), periplasmatic
   N-(4-Hydroxyphenyl)Propanamide (AM5) [cytosol] => N-(4-Hydroxyphenyl)Propanamide (AM5) [periplasm]

219. N-(4-Hydroxyphenyl)Propanamide (AM5) diffusion extracellular to periplasm
   N-(4-Hydroxyphenyl)Propanamide (AM5) [extracellular space] <=> N-(4-Hydroxyphenyl)Propanamide (AM5) [periplasm]

220. Desmethylnoralfentanil Glucuronide (AM6 Glucuronide) diffusion extracellular to periplasm
   Desmethylnoralfentanil Glucuronide (AM6 Glucuronide) [extracellular space] <=> Desmethylnoralfentanil Glucuronide (AM6 Glucuronide) [periplasm]

221. Glucuronate transport in via proton symport Desmethylnoralfentanil Glucuronide (AM6 Glucuronide), periplasmatic
   Desmethylnoralfentanil Glucuronide (AM6 Glucuronide) [periplasm] + H+ [periplasm] => Desmethylnoralfentanil Glucuronide (AM6 Glucuronide) [cytosol] + H+ [cytosol]

222. beta-glucuronidase reaction product export Desmethylnoralfentanil (AM6), periplasmatic
   Desmethylnoralfentanil (AM6) [cytosol] => Desmethylnoralfentanil (AM6) [periplasm]

223. Desmethylnoralfentanil (AM6) diffusion extracellular to periplasm
   Desmethylnoralfentanil (AM6) [extracellular space] <=> Desmethylnoralfentanil (AM6) [periplasm]

224. Carboxylamiodarone Glucuronide (M19) diffusion extracellular to periplasm
   Carboxylamiodarone Glucuronide (M19) [extracellular space] <=> Carboxylamiodarone Glucuronide (M19) [periplasm]

225. Glucuronate transport in via proton symport Carboxylamiodarone Glucuronide (M19), periplasmatic
   Carboxylamiodarone Glucuronide (M19) [periplasm] + H+ [periplasm] => Carboxylamiodarone Glucuronide (M19) [cytosol] + H+ [cytosol]

226. beta-glucuronidase reaction product export Carboxylamiodarone (M12), periplasmatic
   Carboxylamiodarone (M12) [cytosol] => Carboxylamiodarone (M12) [periplasm]

227. Carboxylamiodarone (M12) diffusion extracellular to periplasm
   Carboxylamiodarone (M12) [extracellular space] <=> Carboxylamiodarone (M12) [periplasm]

228. Amiodarone Glucuronide (M16) diffusion extracellular to periplasm
   Amiodarone Glucuronide (M16) [extracellular space] <=> Amiodarone Glucuronide (M16) [periplasm]

229. Glucuronate transport in via proton symport Amiodarone Glucuronide (M16), periplasmatic
   Amiodarone Glucuronide (M16) [periplasm] + H+ [periplasm] => Amiodarone Glucuronide (M16) [cytosol] + H+ [cytosol]

230. beta-glucuronidase reaction product export Amiodarone, periplasmatic
   Amiodarone [cytosol] => Amiodarone [periplasm]

231. Amiodarone diffusion extracellular to periplasm
   Amiodarone [extracellular space] <=> Amiodarone [periplasm]

232. Amantadine M6 Glucuronide diffusion extracellular to periplasm
   Amantadine M6 Glucuronide [extracellular space] <=> Amantadine M6 Glucuronide [periplasm]

233. Glucuronate transport in via proton symport Amantadine M6 Glucuronide, periplasmatic
   Amantadine M6 Glucuronide [periplasm] + H+ [periplasm] => Amantadine M6 Glucuronide [cytosol] + H+ [cytosol]

234. beta-glucuronidase reaction product export Oxidation Product Of M3 M6, periplasmatic
   Oxidation Product Of M3 M6 [cytosol] => Oxidation Product Of M3 M6 [periplasm]

235. Oxidation Product Of M3 M6 diffusion extracellular to periplasm
   Oxidation Product Of M3 M6 [extracellular space] <=> Oxidation Product Of M3 M6 [periplasm]

236. 4-Aminobenzoylglycine Glucuronide diffusion extracellular to periplasm
   4-Aminobenzoylglycine Glucuronide [extracellular space] <=> 4-Aminobenzoylglycine Glucuronide [periplasm]

237. Glucuronate transport in via proton symport 4-Aminobenzoylglycine Glucuronide, periplasmatic
   4-Aminobenzoylglycine Glucuronide [periplasm] + H+ [periplasm] => 4-Aminobenzoylglycine Glucuronide [cytosol] + H+ [cytosol]

238. beta-glucuronidase reaction product export 4-Aminobenzoylglycine, periplasmatic
   4-Aminobenzoylglycine [cytosol] => 4-Aminobenzoylglycine [periplasm]

239. 4-Aminobenzoylglycine diffusion extracellular to periplasm
   4-Aminobenzoylglycine [extracellular space] <=> 4-Aminobenzoylglycine [periplasm]

240. 7-Amino Nitrozepam diffusion extracellular to periplasm
   7-Amino Nitrozepam [extracellular space] <=> 7-Amino Nitrozepam [periplasm]

241. L-arabinose diffusion extracellular to periplasm
   L-arabinose [extracellular space] <=> L-arabinose [periplasm]

242. L-arabinose transport via ABC system, periplasmatic, EC 3.6.3.17
   L-arabinose [periplasm] + ATP [cytosol] + H2O [cytosol] => ADP [cytosol] + L-arabinose [cytosol] + H+ [cytosol] + phosphate [cytosol]

243. L-arabinose transport via proton symport, periplasmatic
   L-arabinose [periplasm] + H+ [periplasm] <=> L-arabinose [cytosol] + H+ [cytosol]

244. Arbutin diffusion extracellular to periplasm
   Arbutin [extracellular space] <=> Arbutin [periplasm]

245. arbutin transport via PEP:Pyr PTS, periplasmatic
   Arbutin [periplasm] + Phosphoenolpyruvate [cytosol] => Arbutin 6-phosphate [cytosol] + Pyruvate [cytosol]

246. L-arginine diffusion extracellular to periplasm
   L-arginine [extracellular space] <=> L-arginine [periplasm]

247. Y+Lat2 Utilized Transport, periplasmatic
   L-arginine [periplasm] + Ornithine [cytosol] <=> L-arginine [cytosol] + Ornithine [periplasm]

248. ornithine transport via ABC system, periplasmatic, EC 3.6.3.21
   ATP [cytosol] + H2O [cytosol] + Ornithine [periplasm] => ADP [cytosol] + H+ [cytosol] + Ornithine [cytosol] + phosphate [cytosol]

249. putrescine/ornithine antiporter, periplasmatic
   Ornithine [cytosol] + Putrescine [periplasm] <=> Ornithine [periplasm] + Putrescine [cytosol]

250. Ornithine diffusion extracellular to periplasm
   Ornithine [extracellular space] <=> Ornithine [periplasm]

251. putrescine excretion (cytosol to extracellular), periplasmatic
   Putrescine [cytosol] => Putrescine [periplasm]

252. Putrescine-ABC transport, periplasmatic, EC 3.6.3.31
   ATP [cytosol] + H2O [cytosol] + Putrescine [periplasm] => ADP [cytosol] + H+ [cytosol] + phosphate [cytosol] + Putrescine [cytosol]

253. putrescine transport in via proton symport, periplasmatic
   H+ [periplasm] + Putrescine [periplasm] => H+ [cytosol] + Putrescine [cytosol]

254. Putrescine diffusion extracellular to periplasm
   Putrescine [extracellular space] <=> Putrescine [periplasm]

255. L-asparagine diffusion extracellular to periplasm
   L-asparagine [extracellular space] <=> L-asparagine [periplasm]

256. L-asparagine reversible transport via proton symport, periplasmatic
   L-asparagine [periplasm] + H+ [periplasm] <=> L-asparagine [cytosol] + H+ [cytosol]

257. arsenite diffusion extracellular to periplasm
   arsenite [extracellular space] <=> arsenite [periplasm]

258. arsenite transport via diffusion, periplasmatic
   arsenite [periplasm] <=> arsenite [cytosol]

259. arsenate diffusion extracellular to periplasm
   arsenate [extracellular space] <=> arsenate [periplasm]

260. Arsenate transport via permease, periplasmatic
   arsenate [periplasm] <=> arsenate [cytosol]

261. L-aspartate diffusion extracellular to periplasm
   L-aspartate [extracellular space] <=> L-aspartate [periplasm]

262. L-aspartate transport via ABC system, periplasmatic, EC 3.6.3.21
   L-aspartate [periplasm] + ATP [cytosol] + H2O [cytosol] => ADP [cytosol] + L-aspartate [cytosol] + H+ [cytosol] + phosphate [cytosol]

263. Aspartate transport via proton symport (2 H) irreversible, periplasmatic
   L-aspartate [periplasm] + 2 H+ [periplasm] => L-aspartate [cytosol] + 2 H+ [cytosol]

264. L-asparate transport via proton symport (3 H), periplasmatic
   L-aspartate [periplasm] + 3 H+ [periplasm] => L-aspartate [cytosol] + 3 H+ [cytosol]

265. beta-glucuronidase reaction product export atorvastatin-acid, periplasmatic
   atorvastatin-acid [cytosol] => atorvastatin-acid [periplasm]

266. atorvastatin-acid diffusion extracellular to periplasm
   atorvastatin-acid [extracellular space] <=> atorvastatin-acid [periplasm]

267. atorvastatin-acyl-glucuronide / G2 diffusion extracellular to periplasm
   atorvastatin-acyl-glucuronide / G2 [extracellular space] <=> atorvastatin-acyl-glucuronide / G2 [periplasm]

268. Glucuronate transport in via proton symport atorvastatin-acyl-glucuronide / G2, periplasmatic
   atorvastatin-acyl-glucuronide / G2 [periplasm] + H+ [periplasm] => atorvastatin-acyl-glucuronide / G2 [cytosol] + H+ [cytosol]

269. atorvastatin-ether-glucuronide -G1 diffusion extracellular to periplasm
   atorvastatin-ether-glucuronide -G1 [extracellular space] <=> atorvastatin-ether-glucuronide -G1 [periplasm]

270. Glucuronate transport in via proton symport atorvastatin-ether-glucuronide -G1, periplasmatic
   atorvastatin-ether-glucuronide -G1 [periplasm] + H+ [periplasm] => atorvastatin-ether-glucuronide -G1 [cytosol] + H+ [cytosol]

271. atorvastatin-lactone-ether-glucuronide / G3 diffusion extracellular to periplasm
   atorvastatin-lactone-ether-glucuronide / G3 [extracellular space] <=> atorvastatin-lactone-ether-glucuronide / G3 [periplasm]

272. Glucuronate transport in via proton symport atorvastatin-lactone-ether-glucuronide / G3, periplasmatic
   atorvastatin-lactone-ether-glucuronide / G3 [periplasm] + H+ [periplasm] => atorvastatin-lactone-ether-glucuronide / G3 [cytosol] + H+ [cytosol]

273. beta-glucuronidase reaction product export atorvastatin-lactone, periplasmatic
   atorvastatin-lactone [cytosol] => atorvastatin-lactone [periplasm]

274. atorvastatin-lactone diffusion extracellular to periplasm
   atorvastatin-lactone [extracellular space] <=> atorvastatin-lactone [periplasm]

275. Bis-(P-Hydroxy-Phenyl)-Pyridyl-2-Methane Glucuronide diffusion extracellular to periplasm
   Bis-(P-Hydroxy-Phenyl)-Pyridyl-2-Methane Glucuronide [extracellular space] <=> Bis-(P-Hydroxy-Phenyl)-Pyridyl-2-Methane Glucuronide [periplasm]

276. Glucuronate transport in via proton symport Bis-(P-Hydroxy-Phenyl)-Pyridyl-2-Methane Glucuronide, periplasmatic
   Bis-(P-Hydroxy-Phenyl)-Pyridyl-2-Methane Glucuronide [periplasm] + H+ [periplasm] => Bis-(P-Hydroxy-Phenyl)-Pyridyl-2-Methane Glucuronide [cytosol] + H+ [cytosol]

277. beta-glucuronidase reaction product export (Bis-(P-Hydroxyphenyl)-Pyridyl-2-Methane, periplasmatic
   (Bis-(P-Hydroxyphenyl)-Pyridyl-2-Methane [cytosol] => (Bis-(P-Hydroxyphenyl)-Pyridyl-2-Methane [periplasm]

278. (Bis-(P-Hydroxyphenyl)-Pyridyl-2-Methane diffusion extracellular to periplasm
   (Bis-(P-Hydroxyphenyl)-Pyridyl-2-Methane [extracellular space] <=> (Bis-(P-Hydroxyphenyl)-Pyridyl-2-Methane [periplasm]

279. beta-glucuronidase reaction product export BILR 355, periplasmatic
   BILR 355 [cytosol] => BILR 355 [periplasm]

280. BILR 355 diffusion extracellular to periplasm
   BILR 355 [extracellular space] <=> BILR 355 [periplasm]

281. BILR M10 diffusion extracellular to periplasm
   BILR M10 [extracellular space] <=> BILR M10 [periplasm]

282. Glucuronate transport in via proton symport BILR M10, periplasmatic
   BILR M10 [periplasm] + H+ [periplasm] => BILR M10 [cytosol] + H+ [cytosol]

283. BILR M12 diffusion extracellular to periplasm
   BILR M12 [extracellular space] <=> BILR M12 [periplasm]

284. Glucuronate transport in via proton symport BILR M12, periplasmatic
   BILR M12 [periplasm] + H+ [periplasm] => BILR M12 [cytosol] + H+ [cytosol]

285. beta-glucuronidase reaction product export BILR M14, periplasmatic
   BILR M14 [cytosol] => BILR M14 [periplasm]

286. BILR M14 diffusion extracellular to periplasm
   BILR M14 [extracellular space] <=> BILR M14 [periplasm]

287. BILR M15 diffusion extracellular to periplasm
   BILR M15 [extracellular space] <=> BILR M15 [periplasm]

288. Glucuronate transport in via proton symport BILR M15, periplasmatic
   BILR M15 [periplasm] + H+ [periplasm] => BILR M15 [cytosol] + H+ [cytosol]

289. BILR M16 diffusion extracellular to periplasm
   BILR M16 [extracellular space] <=> BILR M16 [periplasm]

290. Glucuronate transport in via proton symport BILR M16, periplasmatic
   BILR M16 [periplasm] + H+ [periplasm] => BILR M16 [cytosol] + H+ [cytosol]

291. beta-glucuronidase reaction product export BILR M7, periplasmatic
   BILR M7 [cytosol] => BILR M7 [periplasm]

292. BILR M7 diffusion extracellular to periplasm
   BILR M7 [extracellular space] <=> BILR M7 [periplasm]

293. Bosentan Glucuronide diffusion extracellular to periplasm
   Bosentan Glucuronide [extracellular space] <=> Bosentan Glucuronide [periplasm]

294. Glucuronate transport in via proton symport Bosentan Glucuronide, periplasmatic
   Bosentan Glucuronide [periplasm] + H+ [periplasm] => Bosentan Glucuronide [cytosol] + H+ [cytosol]

295. beta-glucuronidase reaction product export Bosentan, periplasmatic
   Bosentan [cytosol] => Bosentan [periplasm]

296. Bosentan diffusion extracellular to periplasm
   Bosentan [extracellular space] <=> Bosentan [periplasm]

297. Biotin diffusion extracellular to periplasm
   Biotin [extracellular space] <=> Biotin [periplasm]

298. Biotin uptake via permease (reversible), periplasmatic
   Biotin [periplasm] <=> Biotin [cytosol]

299. butanesulfonate diffusion extracellular to periplasm
   butanesulfonate [extracellular space] <=> butanesulfonate [periplasm]

300. butanesulfonate transport via ABC system, periplasmatic
   ATP [cytosol] + butanesulfonate [periplasm] + H2O [cytosol] => ADP [cytosol] + butanesulfonate [cytosol] + H+ [cytosol] + phosphate [cytosol]

301. butyrate diffusion extracellular to periplasm
   Butyrate [extracellular space] <=> Butyrate [periplasm]

302. Butyrate Transport via Proton Symport, Reversible, periplasmatic
   Butyrate [periplasm] + H+ [periplasm] <=> Butyrate [cytosol] + H+ [cytosol]

303. Benzoic Acid Glucuronide diffusion extracellular to periplasm
   Benzoic Acid Glucuronide [extracellular space] <=> Benzoic Acid Glucuronide [periplasm]

304. Glucuronate transport in via proton symport Benzoic Acid Glucuronide, periplasmatic
   Benzoic Acid Glucuronide [periplasm] + H+ [periplasm] => Benzoic Acid Glucuronide [cytosol] + H+ [cytosol]

305. beta-glucuronidase reaction product export Benzoate, periplasmatic
   benzoate [cytosol] => benzoate [periplasm]

306. benzoate diffusion extracellular to periplasm
   benzoate [extracellular space] <=> benzoate [periplasm]

307. chenodeoxycholate diffusion extracellular to periplasm
   chenodeoxycholate [extracellular space] <=> chenodeoxycholate [periplasm]

308. Bile acid transport, chenodeoxycholate, periplasmatic
   chenodeoxycholate [periplasm] + H+ [periplasm] <=> chenodeoxycholate [cytosol] + H+ [cytosol]

309. calcium(2+) diffusion extracellular to periplasm, EC 3.6.3.8
   calcium(2+) [extracellular space] <=> calcium(2+) [periplasm]

310. Calcium transport via proton antiport, irreversible, periplasmatic
   calcium(2+) [periplasm] + H+ [cytosol] => calcium(2+) [cytosol] + H+ [periplasm]

311. S-carboxy ibuprofen glucuronide diffusion extracellular to periplasm
   S-carboxy ibuprofen glucuronide [extracellular space] <=> S-carboxy ibuprofen glucuronide [periplasm]

312. Glucuronate transport in via proton symport (in),S-carboxy ibuprofen glucuronide, periplasmatic
   S-carboxy ibuprofen glucuronide [periplasm] + H+ [periplasm] => S-carboxy ibuprofen glucuronide [cytosol] + H+ [cytosol]

313. beta-glucuronidase reaction product export,S-carboxy ibuprofen, periplasmatic
   S-carboxy ibuprofen [cytosol] => S-carboxy ibuprofen [periplasm]

314. S-carboxy ibuprofen diffusion extracellular to periplasm
   S-carboxy ibuprofen [extracellular space] <=> S-carboxy ibuprofen [periplasm]

315. Cob(I)alamin diffusion extracellular to periplasm
   Cob(I)alamin [extracellular space] <=> Cob(I)alamin [periplasm]

316. Cob(1)alamin transport via ABC system, periplasmatic, EC 3.6.3.33
   ATP [cytosol] + Cob(I)alamin [periplasm] + H2O [cytosol] => ADP [cytosol] + Cob(I)alamin [cytosol] + H+ [cytosol] + phosphate [cytosol]

317. Cobalamin secretion, periplasmatic
   Cob(I)alamin [cytosol] => Cob(I)alamin [periplasm]

318. Cob(II)alamin diffusion extracellular to periplasm
   Cob(II)alamin [extracellular space] <=> Cob(II)alamin [periplasm]

319. Cob(II)alamin transport via ABC system, periplasmatic
   ATP [cytosol] + Cob(II)alamin [periplasm] + H2O [cytosol] => ADP [cytosol] + Cob(II)alamin [cytosol] + H+ [cytosol] + phosphate [cytosol]

320. Carbamazepine Glucuronide diffusion extracellular to periplasm
   Carbamazepine Glucuronide [extracellular space] <=> Carbamazepine Glucuronide [periplasm]

321. Glucuronate transport in via proton symport Carbamazepine Glucuronide, periplasmatic
   Carbamazepine Glucuronide [periplasm] + H+ [periplasm] => Carbamazepine Glucuronide [cytosol] + H+ [cytosol]

322. beta-glucuronidase reaction product export Carbamazepine, periplasmatic
   Carbamazepine [cytosol] => Carbamazepine [periplasm]

323. Carbamazepine diffusion extracellular to periplasm
   Carbamazepine [extracellular space] <=> Carbamazepine [periplasm]

324. cadmium transport out via ABC system, periplasmatic
   ATP [cytosol] + Cadmium [cytosol] + H2O [cytosol] => ADP [cytosol] + Cadmium [periplasm] + H+ [cytosol] + phosphate [cytosol]

325. Cadmium diffusion extracellular to periplasm
   Cadmium [extracellular space] <=> Cadmium [periplasm]

326. CD6168 Glucuronide diffusion extracellular to periplasm
   CD6168 Glucuronide [extracellular space] <=> CD6168 Glucuronide [periplasm]

327. Glucuronate transport in via proton symport CD6168 Glucuronide, periplasmatic
   CD6168 Glucuronide [periplasm] + H+ [periplasm] => CD6168 Glucuronide [cytosol] + H+ [cytosol]

328. beta-glucuronidase reaction product export CD6168, periplasmatic
   CD6168 [cytosol] => CD6168 [periplasm]

329. CD6168 diffusion extracellular to periplasm
   CD6168 [extracellular space] <=> CD6168 [periplasm]

330. L-cysteinylglycine diffusion extracellular to periplasm
   L-cysteinylglycine [extracellular space] <=> L-cysteinylglycine [periplasm]

331. L-cysteinylglycine transport via ABC system, periplasmatic
   ATP [cytosol] + L-cysteinylglycine [periplasm] + H2O [cytosol] => ADP [cytosol] + L-cysteinylglycine [cytosol] + H+ [cytosol] + phosphate [cytosol]

332. Chloramphenicol 3-Glucuronide diffusion extracellular to periplasm
   Chloramphenicol 3-Glucuronide [extracellular space] <=> Chloramphenicol 3-Glucuronide [periplasm]

333. Glucuronate transport in via proton symport Chloramphenicol 3-Glucuronide, periplasmatic
   Chloramphenicol 3-Glucuronide [periplasm] + H+ [periplasm] => Chloramphenicol 3-Glucuronide [cytosol] + H+ [cytosol]

334. beta-glucuronidase reaction product export Chloramphenicol, periplasmatic
   Chloramphenicol [cytosol] => Chloramphenicol [periplasm]

335. Chloramphenicol diffusion extracellular to periplasm
   Chloramphenicol [extracellular space] <=> Chloramphenicol [periplasm]

336. Cholate diffusion extracellular to periplasm
   Cholate [extracellular space] <=> Cholate [periplasm]

337. Bile acid transport, cholate, periplasmatic
   Cholate [periplasm] + H+ [periplasm] <=> Cholate [cytosol] + H+ [cytosol]

338. Choline diffusion extracellular to periplasm
   Choline [extracellular space] <=> Choline [periplasm]

339. choline transport via proton symport, reversible, periplasmatic
   Choline [periplasm] + H+ [periplasm] <=> Choline [cytosol] + H+ [cytosol]

340. Citrate diffusion extracellular to periplasm
   Citrate [extracellular space] <=> Citrate [periplasm]

341. Citrate transport via succinate antiport, periplasmatic
   Citrate [periplasm] + Succinate [cytosol] <=> Citrate [cytosol] + Succinate [periplasm]

342. succinate transport via proton symport (2 H), periplasmatic
   2 H+ [periplasm] + Succinate [periplasm] => 2 H+ [cytosol] + Succinate [cytosol]

343. Succinate transport via diffusion, periplasmatic
   Succinate [cytosol] <=> Succinate [periplasm]

344. Succintate transport via proton symport (3 H), periplasmatic
   3 H+ [periplasm] + Succinate [periplasm] => 3 H+ [cytosol] + Succinate [cytosol]

345. Succinate diffusion extracellular to periplasm
   Succinate [extracellular space] <=> Succinate [periplasm]

346. iron (III) dicitrate transport via ABC system, periplasmatic
   ATP [cytosol] + 2 Citrate [periplasm] + Fe3+ [periplasm] + H2O [cytosol] => ADP [cytosol] + 2 Citrate [cytosol] + Fe3+ [cytosol] + H+ [cytosol] + phosphate [cytosol]

347. Carboxycelecoxib Glucuronide diffusion extracellular to periplasm
   Carboxycelecoxib Glucuronide [extracellular space] <=> Carboxycelecoxib Glucuronide [periplasm]

348. Glucuronate transport in via proton symport Carboxycelecoxib Glucuronide, periplasmatic
   Carboxycelecoxib Glucuronide [periplasm] + H+ [periplasm] => Carboxycelecoxib Glucuronide [cytosol] + H+ [cytosol]

349. beta-glucuronidase reaction product export Carboxycelecoxib, periplasmatic
   Carboxycelecoxib [cytosol] => Carboxycelecoxib [periplasm]

350. Carboxycelecoxib diffusion extracellular to periplasm
   Carboxycelecoxib [extracellular space] <=> Carboxycelecoxib [periplasm]

351. Celecoxib Glucuronide diffusion extracellular to periplasm
   Celecoxib Glucuronide [extracellular space] <=> Celecoxib Glucuronide [periplasm]

352. Glucuronate transport in via proton symport Celecoxib Glucuronide, periplasmatic
   Celecoxib Glucuronide [periplasm] + H+ [periplasm] => Celecoxib Glucuronide [cytosol] + H+ [cytosol]

353. beta-glucuronidase reaction product export Celecoxib, periplasmatic
   Celecoxib [cytosol] => Celecoxib [periplasm]

354. Celecoxib diffusion extracellular to periplasm
   Celecoxib [extracellular space] <=> Celecoxib [periplasm]

355. beta-glucuronidase reaction product export Clopidogrel Carboxylic Acid, periplasmatic
   Clopidogrel Carboxylic Acid [cytosol] => Clopidogrel Carboxylic Acid [periplasm]

356. Clopidogrel Carboxylic Acid diffusion extracellular to periplasm
   Clopidogrel Carboxylic Acid [extracellular space] <=> Clopidogrel Carboxylic Acid [periplasm]

357. Clopidogrel Acyl-Beta-D-Glucuronide diffusion extracellular to periplasm
   Clopidogrel Acyl-Beta-D-Glucuronide [extracellular space] <=> Clopidogrel Acyl-Beta-D-Glucuronide [periplasm]

358. Glucuronate transport in via proton symport Clopidogrel Acyl-Beta-D-Glucuronide, periplasmatic
   Clopidogrel Acyl-Beta-D-Glucuronide [periplasm] + H+ [periplasm] => Clopidogrel Acyl-Beta-D-Glucuronide [cytosol] + H+ [cytosol]

359. Chloride diffusion extracellular to periplasm
   Chloride [extracellular space] <=> Chloride [periplasm]

360. Major Facilitator(MFS) TCDB:2.A.1.14.6, periplasmatic
   Chloride [periplasm] <=> Chloride [cytosol]

361. carbon dioxide diffusion extracellular to periplasm
   CO2 [extracellular space] <=> CO2 [periplasm]

362. CO2 Transporter via Diffusion, periplasmatic
   CO2 [periplasm] <=> CO2 [cytosol]

363. Co2+ diffusion extracellular to periplasm
   Co2+ [extracellular space] <=> Co2+ [periplasm]

364. cobalt transport in/out via permease (no H+), periplasmatic
   Co2+ [cytosol] <=> Co2+ [periplasm]

365. L-Carnitine diffusion extracellular to periplasm
   L-Carnitine [extracellular space] <=> L-Carnitine [periplasm]

366. Carnitine/butyrobetaine antiporter, periplasmatic
   L-Carnitine [periplasm] + gamma-butyrobetaine [cytosol] <=> L-Carnitine [cytosol] + gamma-butyrobetaine [periplasm]

367. gamma-butyrobetaine diffusion extracellular to periplasm
   gamma-butyrobetaine [extracellular space] <=> gamma-butyrobetaine [periplasm]

368. beta-glucuronidase reaction product export cerivastatin-M1, periplasmatic
   cerivastatin-M1 [cytosol] => cerivastatin-M1 [periplasm]

369. cerivastatin-M1 diffusion extracellular to periplasm
   cerivastatin-M1 [extracellular space] <=> cerivastatin-M1 [periplasm]

370. beta-glucuronidase reaction product export cerivastatin-M23, periplasmatic
   cerivastatin-M23 [cytosol] => cerivastatin-M23 [periplasm]

371. cerivastatin-M23 diffusion extracellular to periplasm
   cerivastatin-M23 [extracellular space] <=> cerivastatin-M23 [periplasm]

372. cytosine diffusion extracellular to periplasm
   cytosine [extracellular space] <=> cytosine [periplasm]

373. cytosine transport in via proton symport, periplasmatic
   cytosine [periplasm] + H+ [periplasm] => cytosine [cytosol] + H+ [cytosol]

374. crotonobetaine diffusion extracellular to periplasm
   crotonobetaine [extracellular space] <=> crotonobetaine [periplasm]

375. Crotonobetaine transport, periplasmatic
   crotonobetaine [cytosol] => crotonobetaine [periplasm]

376. Cu2+ diffusion extracellular to periplasm
   Cu2+ [extracellular space] <=> Cu2+ [periplasm]

377. Copper transport via ABC system, periplasmatic
   ATP [cytosol] + Cu2+ [periplasm] + H2O [cytosol] => ADP [cytosol] + Cu2+ [cytosol] + H+ [cytosol] + phosphate [cytosol]

378. Copper export via ATPase, periplasmatic
   ATP [cytosol] + Cu2+ [cytosol] + H2O [cytosol] => ADP [cytosol] + Cu2+ [periplasm] + H+ [cytosol] + phosphate [cytosol]

379. cerivastatin-M1-glucuronide diffusion extracellular to periplasm
   cerivastatin-M1-glucuronide [extracellular space] <=> cerivastatin-M1-glucuronide [periplasm]

380. Glucuronate transport in via proton symport cerivastatin-M1-glucuronide, periplasmatic
   cerivastatin-M1-glucuronide [periplasm] + H+ [periplasm] => cerivastatin-M1-glucuronide [cytosol] + H+ [cytosol]

381. cerivastatin-M23-glucuronide diffusion extracellular to periplasm
   cerivastatin-M23-glucuronide [extracellular space] <=> cerivastatin-M23-glucuronide [periplasm]

382. Glucuronate transport in via proton symport cerivastatin-M23-glucuronide, periplasmatic
   cerivastatin-M23-glucuronide [periplasm] + H+ [periplasm] => cerivastatin-M23-glucuronide [cytosol] + H+ [cytosol]

383. Cyanate diffusion extracellular to periplasm
   Cyanate [extracellular space] <=> Cyanate [periplasm]

384. Cyanate transport via proton symport, periplasmatic
   Cyanate [periplasm] + H+ [periplasm] => Cyanate [cytosol] + H+ [cytosol]

385. Cytidine diffusion extracellular to periplasm
   Cytidine [extracellular space] <=> Cytidine [periplasm]

386. cytidine transport in via proton symport, periplasmatic
   Cytidine [periplasm] + H+ [periplasm] => Cytidine [cytosol] + H+ [cytosol]

387. Cytidine Transport in via Sodium Symport, periplasmatic
   Cytidine [periplasm] + Sodium [periplasm] => Cytidine [cytosol] + Sodium [cytosol]

388. Clonazepam diffusion extracellular to periplasm
   Clonazepam [extracellular space] <=> Clonazepam [periplasm]

389. Deaminated Amiodarone Glucuronide (M14) diffusion extracellular to periplasm
   Deaminated Amiodarone Glucuronide (M14) [extracellular space] <=> Deaminated Amiodarone Glucuronide (M14) [periplasm]

390. Glucuronate transport in via proton symport Deaminated Amiodarone Glucuronide (M14), periplasmatic
   Deaminated Amiodarone Glucuronide (M14) [periplasm] + H+ [periplasm] => Deaminated Amiodarone Glucuronide (M14) [cytosol] + H+ [cytosol]

391. beta-glucuronidase reaction product export Deaminated Amiodarone (M5), periplasmatic
   Deaminated Amiodarone (M5) [cytosol] => Deaminated Amiodarone (M5) [periplasm]

392. Deaminated Amiodarone (M5) diffusion extracellular to periplasm
   Deaminated Amiodarone (M5) [extracellular space] <=> Deaminated Amiodarone (M5) [periplasm]

393. 2-deoxyadenosine diffusion extracellular to periplasm
   2-deoxyadenosine [extracellular space] <=> 2-deoxyadenosine [periplasm]

394. deoxyadenosine transport in via proton symport reversible, periplasmatic
   2-deoxyadenosine [periplasm] + H+ [periplasm] <=> 2-deoxyadenosine [cytosol] + H+ [cytosol]

395. Diclofenac Acyl Glucuronide diffusion extracellular to periplasm
   Diclofenac Acyl Glucuronide [extracellular space] <=> Diclofenac Acyl Glucuronide [periplasm]

396. Glucuronate transport in via proton symport Diclofenac Acyl Glucuronide, periplasmatic
   Diclofenac Acyl Glucuronide [periplasm] + H+ [periplasm] => Diclofenac Acyl Glucuronide [cytosol] + H+ [cytosol]

397. beta-glucuronidase reaction product export Diclofenac, periplasmatic
   Diclofenac [cytosol] => Diclofenac [periplasm]

398. Diclofenac diffusion extracellular to periplasm
   Diclofenac [extracellular space] <=> Diclofenac [periplasm]

399. deoxycholic acid diffusion extracellular to periplasm
   deoxycholic acid [extracellular space] <=> deoxycholic acid [periplasm]

400. Deoxycytidine diffusion extracellular to periplasm
   Deoxycytidine [extracellular space] <=> Deoxycytidine [periplasm]

401. deoxycytidine transport in via proton symport reversible, periplasmatic
   Deoxycytidine [periplasm] + H+ [periplasm] <=> Deoxycytidine [cytosol] + H+ [cytosol]

402. Di-N-Desethylamiodarone Glucuronide Conjugate (DDEA_Glc)  diffusion extracellular to periplasm
   Di-N-Desethylamiodarone Glucuronide Conjugate (DDEA_Glc) [extracellular space] <=> Di-N-Desethylamiodarone Glucuronide Conjugate (DDEA_Glc) [periplasm]

403. Glucuronate transport in via proton symport Di-N-Desethylamiodarone Glucuronide Conjugate (DDEA_Glc), periplasmatic
   Di-N-Desethylamiodarone Glucuronide Conjugate (DDEA_Glc) [periplasm] + H+ [periplasm] => Di-N-Desethylamiodarone Glucuronide Conjugate (DDEA_Glc) [cytosol] + H+ [cytosol]

404. beta-glucuronidase reaction product export Di-N-Desethylamiodarone (DDEA), periplasmatic
   Di-N-Desethylamiodarone (DDEA) [cytosol] => Di-N-Desethylamiodarone (DDEA) [periplasm]

405. Di-N-Desethylamiodarone (DDEA)  diffusion extracellular to periplasm
   Di-N-Desethylamiodarone (DDEA) [extracellular space] <=> Di-N-Desethylamiodarone (DDEA) [periplasm]

406. Desmethylastemozole Glucuronide diffusion extracellular to periplasm
   Desmethylastemozole Glucuronide [extracellular space] <=> Desmethylastemozole Glucuronide [periplasm]

407. Glucuronate transport in via proton symport Desmethylastemozole Glucuronide, periplasmatic
   Desmethylastemozole Glucuronide [periplasm] + H+ [periplasm] => Desmethylastemozole Glucuronide [cytosol] + H+ [cytosol]

408. beta-glucuronidase reaction product export Desmethylastemizole, periplasmatic
   Desmethylastemizole [cytosol] => Desmethylastemizole [periplasm]

409. Desmethylastemizole diffusion extracellular to periplasm
   Desmethylastemizole [extracellular space] <=> Desmethylastemizole [periplasm]

410. Gemcitabine diffusion extracellular to periplasm
   Gemcitabine [extracellular space] <=> Gemcitabine [periplasm]

411. Cytidine Deaminase (Gemcitabine), periplasmatic
   Gemcitabine + H2O + H+ => 2,2-Difluorodeoxyuridine + Ammonium  (periplasm)

412. 2,2-Difluorodeoxyuridine diffusion extracellular to periplasm
   2,2-Difluorodeoxyuridine [extracellular space] <=> 2,2-Difluorodeoxyuridine [periplasm]

413. glycochenodeoxycholate diffusion extracellular to periplasm
   glycochenodeoxycholate [extracellular space] <=> glycochenodeoxycholate [periplasm]

414. Deoxyguanosine diffusion extracellular to periplasm
   Deoxyguanosine [extracellular space] <=> Deoxyguanosine [periplasm]

415. deoxyguanosine transport in via proton symport, periplasmatic
   Deoxyguanosine [periplasm] + H+ [periplasm] => Deoxyguanosine [cytosol] + H+ [cytosol]

416. 2,3-dihydroxicinnamic acid diffusion extracellular to periplasm
   2,3-dihydroxicinnamic acid [extracellular space] <=> 2,3-dihydroxicinnamic acid [periplasm]

417. 2,3-dihydroxicinnamic acid transport in via proton symport reversible, periplasmatic
   2,3-dihydroxicinnamic acid [periplasm] + H+ [periplasm] <=> 2,3-dihydroxicinnamic acid [cytosol] + H+ [cytosol]

418. 3-(2,3-Dihydroxyphenyl)propanoate diffusion extracellular to periplasm
   3-(2,3-Dihydroxyphenyl)propanoate [extracellular space] <=> 3-(2,3-Dihydroxyphenyl)propanoate [periplasm]

419. 3-(2,3-Dihydroxyphenyl)propanoate transport in via proton symport reversible, periplasmatic
   3-(2,3-Dihydroxyphenyl)propanoate [periplasm] + H+ [periplasm] <=> 3-(2,3-Dihydroxyphenyl)propanoate [cytosol] + H+ [cytosol]

420. Digoxin 16-Glucuronide diffusion extracellular to periplasm
   Digoxin 16-Glucuronide [extracellular space] <=> Digoxin 16-Glucuronide [periplasm]

421. Glucuronate transport in via proton symport Digoxin 16-Glucuronide, periplasmatic
   Digoxin 16-Glucuronide [periplasm] + H+ [periplasm] => Digoxin 16-Glucuronide [cytosol] + H+ [cytosol]

422. beta-glucuronidase reaction product export Digoxin, periplasmatic
   Digoxin [cytosol] => Digoxin [periplasm]

423. Digoxin diffusion extracellular to periplasm
   Digoxin [extracellular space] <=> Digoxin [periplasm]

424. Deoxyinosine diffusion extracellular to periplasm
   Deoxyinosine [extracellular space] <=> Deoxyinosine [periplasm]

425. deoxyinosine transport in via proton symport, periplasmatic
   Deoxyinosine [periplasm] + H+ [periplasm] => Deoxyinosine [cytosol] + H+ [cytosol]

426. Deleobuvir Glucuronide diffusion extracellular to periplasm
   Deleobuvir Glucuronide [extracellular space] <=> Deleobuvir Glucuronide [periplasm]

427. Glucuronate transport in via proton symport Deleobuvir Glucuronide, periplasmatic
   Deleobuvir Glucuronide [periplasm] + H+ [periplasm] => Deleobuvir Glucuronide [cytosol] + H+ [cytosol]

428. beta-glucuronidase reaction product export Deleobuvir, periplasmatic
   Deleobuvir [cytosol] => Deleobuvir [periplasm]

429. Deleobuvir diffusion extracellular to periplasm
   Deleobuvir [extracellular space] <=> Deleobuvir [periplasm]

430. Dimethylamine diffusion extracellular to periplasm
   Dimethylamine [extracellular space] <=> Dimethylamine [periplasm]

431. Dimethylamine transport via proton symport, reversible, periplasmatic
   Dimethylamine [periplasm] + H+ [periplasm] <=> Dimethylamine [cytosol] + H+ [cytosol]

432. Dimethyl sulfoxide diffusion extracellular to periplasm
   Dimethyl sulfoxide [extracellular space] <=> Dimethyl sulfoxide [periplasm]

433. Dimethyl sulfide diffusion extracellular to periplasm
   Dimethyl sulfide [extracellular space] <=> Dimethyl sulfide [periplasm]

434. beta-glucuronidase reaction product export 5-O-Desmethyl Donepezil, periplasmatic
   5-O-Desmethyl Donepezil [cytosol] => 5-O-Desmethyl Donepezil [periplasm]

435. 5-O-Desmethyl Donepezil diffusion extracellular to periplasm
   5-O-Desmethyl Donepezil [extracellular space] <=> 5-O-Desmethyl Donepezil [periplasm]

436. beta-glucuronidase reaction product export 6-O-Desmethyldonepezil, periplasmatic
   6-O-Desmethyldonepezil [cytosol] => 6-O-Desmethyldonepezil [periplasm]

437. 6-O-Desmethyldonepezil diffusion extracellular to periplasm
   6-O-Desmethyldonepezil [extracellular space] <=> 6-O-Desmethyldonepezil [periplasm]

438. Donepezil Metabolite M11 diffusion extracellular to periplasm
   Donepezil Metabolite M11 [extracellular space] <=> Donepezil Metabolite M11 [periplasm]

439. Glucuronate transport in via proton symport Donepezil Metabolite M11, periplasmatic
   Donepezil Metabolite M11 [periplasm] + H+ [periplasm] => Donepezil Metabolite M11 [cytosol] + H+ [cytosol]

440. Donepezil Metabolite M12 diffusion extracellular to periplasm
   Donepezil Metabolite M12 [extracellular space] <=> Donepezil Metabolite M12 [periplasm]

441. Glucuronate transport in via proton symport Donepezil Metabolite M12, periplasmatic
   Donepezil Metabolite M12 [periplasm] + H+ [periplasm] => Donepezil Metabolite M12 [cytosol] + H+ [cytosol]

442. Donepezil Metabolite M13 diffusion extracellular to periplasm
   Donepezil Metabolite M13 [extracellular space] <=> Donepezil Metabolite M13 [periplasm]

443. Glucuronate transport in via proton symport Donepezil Metabolite M13, periplasmatic
   Donepezil Metabolite M13 [periplasm] + H+ [periplasm] => Donepezil Metabolite M13 [cytosol] + H+ [cytosol]

444. Donepezil Metabolite M14 diffusion extracellular to periplasm
   Donepezil Metabolite M14 [extracellular space] <=> Donepezil Metabolite M14 [periplasm]

445. Glucuronate transport in via proton symport Donepezil Metabolite M14, periplasmatic
   Donepezil Metabolite M14 [periplasm] + H+ [periplasm] => Donepezil Metabolite M14 [cytosol] + H+ [cytosol]

446. beta-glucuronidase reaction product export Donepezil Metabolite M9, periplasmatic
   Donepezil Metabolite M9 [cytosol] => Donepezil Metabolite M9 [periplasm]

447. Donepezil Metabolite M9 diffusion extracellular to periplasm
   Donepezil Metabolite M9 [extracellular space] <=> Donepezil Metabolite M9 [periplasm]

448. Etravarine Dihydroxylated Glucuronide diffusion extracellular to periplasm
   Etravarine Dihydroxylated Glucuronide [extracellular space] <=> Etravarine Dihydroxylated Glucuronide [periplasm]

449. Glucuronate transport in via proton symport Etravarine Dihydroxylated Glucuronide, periplasmatic
   Etravarine Dihydroxylated Glucuronide [periplasm] + H+ [periplasm] => Etravarine Dihydroxylated Glucuronide [cytosol] + H+ [cytosol]

450. beta-glucuronidase reaction product export Etravarine Dihydroxylated (M4  M5  M6), periplasmatic
   Etravarine Dihydroxylated (M4, M5, M6) [cytosol] => Etravarine Dihydroxylated (M4, M5, M6) [periplasm]

451. Etravarine Dihydroxylated (M4, M5, M6) diffusion extracellular to periplasm
   Etravarine Dihydroxylated (M4, M5, M6) [extracellular space] <=> Etravarine Dihydroxylated (M4, M5, M6) [periplasm]

452. Dihydroxyvoriconazole Glucuronide diffusion extracellular to periplasm
   Dihydroxyvoriconazole Glucuronide [extracellular space] <=> Dihydroxyvoriconazole Glucuronide [periplasm]

453. Glucuronate transport in via proton symport Dihydroxyvoriconazole Glucuronide, periplasmatic
   Dihydroxyvoriconazole Glucuronide [periplasm] + H+ [periplasm] => Dihydroxyvoriconazole Glucuronide [cytosol] + H+ [cytosol]